Glycine, serine, alanine, and threonine metabolism in Helicobacter pylori P12
Subsystem of AGORA2 Helicobacter pylori P12, a genome-scale metabolic model of Helicobacter pylori P12, version 2.01. It holds 12 reactions and 11 genes.
Reactions are grouped by the subsystem they have in other AGORA2 strains.

1. aspartate kinase, irreversible
   L-aspartate + ATP → 4-Phospho-L-aspartate + ADP  (cytoplasm)
   Genes: 570508.6.1256.peg

2. aspartate-semialdehyde dehydrogenase, EC 1.2.1.11
   L-Aspartate 4-semialdehyde + NADP+ + phosphate ⇌ 4-Phospho-L-aspartate + H+ + NADPH  (cytoplasm)
   Genes: 570508.6.1212_2.peg

3. choline dehydrogenase, EC 1.1.1.-, 1.1.1.1
   Choline + NAD+ → betaine aldehyde + H+ + NADH  (cytoplasm)
   Genes: HPP12_RS05440

4. homoserine dehydrogenase (NADH), EC 1.1.1.3
   L-homoserine + NAD+ ⇌ L-Aspartate 4-semialdehyde + H+ + NADH  (cytoplasm)
   Genes: 570508.6.868.peg

5. homoserine dehydrogenase (NADPH), EC 1.1.1.3
   L-homoserine + NADP+ ⇌ L-Aspartate 4-semialdehyde + H+ + NADPH  (cytoplasm)
   Genes: 570508.6.868.peg

6. homoserine kinase, EC 2.7.1.39
   ATP + L-homoserine → ADP + H+ + O-phosphonato-L-homoserine(2-)  (cytoplasm)
   Genes: 570508.6.416_6.peg

7. Threonine Synthase, EC 4.2.3.1
   H2O + O-phosphonato-L-homoserine(2-) → phosphate + L-threonine  (cytoplasm)
   Genes: 570508.6.108.peg

8. O-carbamoyl-L-serine ammonia-lyase (decarboxylating; pyruvate-forming)
   H2O + H+ + O-Carbamoyl-L-serine ⇌ CO2 + 2 Ammonium + Pyruvate  (cytoplasm)
   Genes: WP_000135979.1

9. Phosphoserine Transaminase, EC 2.6.1.52
   3-phosphonatooxypyruvate(3-) + L-glutamate → 2-Oxoglutarate + O-Phospho-L-serine  (cytoplasm)
   Genes: 570508.6.779_2.peg

10. Phosphoserine Phosphatase (L-Serine), EC 3.1.3.3
   H2O + O-Phospho-L-serine → phosphate + L-serine  (cytoplasm)
   Genes: 570508.6.695_4.peg

11. L-Serine hydro-lyase (adding homocysteine)
   Hydrogen sulfide + L-serine → L-cysteine + H2O  (cytoplasm)
   Genes: HPP12_RS00575

12. Glycine Hydroxymethyltransferase, Reversible, EC 2.1.2.1
   L-serine + 5,6,7,8-Tetrahydrofolate ⇌ Glycine + H2O + 5,10-Methylenetetrahydrofolate  (cytoplasm)
   Genes: 570508.6.194.peg